1840518.6 (emmamglass/bacterialvaginosis_interactions): Glycerolipid metabolism
Organism: Gardnerella sp. 30-4
4 reactions and 6 genes.
The model file names no subsystems; reactions are grouped by the subsystem or pathway that their identifiers have in BiGG, VMH, KEGG or MetaCyc, so a group may be only a fragment of its pathway.
Gene identifiers with a prefix, such as gva:HMPREF0424_0678, appear to be sequence matches in KEGG and can belong to other species.

1. Sn-Glycerol-3-Phosphate Phosphohydrolase (rxn00610_c), EC 3.1.3.21
   Glycerol-3-phosphate + H2O → Glycerol + Phosphate  (cytosol)
   Genes: gva:HMPREF0424_0678 or gom:D7316_01316

2. Phosphatidylglycerol:Membrane-Derived-Oligosaccharide-D-Glucose Glycerophosphotransferase (rxn06850_c), EC 2.7.8.20
   Diglucosyl-diacylglycerol + Phosphatidylglycerol ⇌ Glycerophosphoglycoglycerolipid + 1,2-Diacyl-sn-glycerol  (cytosol)
   Genes: clj:CLJU_c08770

3. UDPglucose:1,2-diacylglycerol 3-D-glucosyltransferase (rxn06219_c), EC 2.4.1.157, 2.4.1.336
   UDP-glucose + 1,2-Diacyl-sn-glycerol ⇌ Glcbeta1->3acyl2Gro + UDP  (cytosol)
   Genes: gva:HMPREF0424_1138

4. ATP:1,2-diacylglycerol 3-phosphotransferase (rxn06139_c), EC 2.7.1.107
   ATP + 1,2-Diacyl-sn-glycerol ⇌ ADP + H+ + 1,2-diacyl-sn-glycerol 3-phosphate  (cytosol)
   Genes: apr:Apre_0330 or bado:BBMN23_0398

Genes: gva:HMPREF0424_0678, gom:D7316_01316, gva:HMPREF0424_1138, apr:Apre_0330, bado:BBMN23_0398, clj:CLJU_c08770